# Cardiolipin Biosynthesis CL(i-14:0/15:0/i-17:0/21:0) (SMP0681275)

Organism: Rattus norvegicus
Category: Metabolite Pathway / Metabolic
Propagated by homology from SMP0233199

## Description
Cardiolipin (CL) is an important component of the inner mitochondrial membrane where it constitutes about 20% of the total lipid composition. It is essential for the optimal function of numerous enzymes that are involved in mitochondrial energy metabolism (Wikipedia). Cardiolipin biosynthesis occurs mainly in the mitochondria, but there also exists an alternative synthesis route for CDP-diacylglycerol that takes place in the endoplasmic reticulum. This second route may supplement this pathway. All membrane-localized enzymes are coloured dark green in the image. First, dihydroxyacetone phosphate (or glycerone phosphate) from glycolysis is used by the cytosolic enzyme glycerol-3-phosphate dehydrogenase [NAD(+)] to synthesize sn-glycerol 3-phosphate. Second, the mitochondrial outer membrane enzyme glycerol-3-phosphate acyltransferase esterifies an acyl-group to the sn-1 position of sn-glycerol 3-phosphate to form 1-acyl-sn-glycerol 3-phosphate (lysophosphatidic acid or LPA). Third, the enzyme 1-acyl-sn-glycerol-3-phosphate acyltransferase converts LPA into phosphatidic acid (PA or 1,2-diacyl-sn-glycerol 3-phosphate) by esterifying an acyl-group to the sn-2 position of the glycerol backbone. PA is then transferred to the inner mitochondrial membrane to continue cardiolipin synthesis. Fourth, magnesium-dependent phosphatidate cytidylyltransferase catalyzes the conversion of PA into CDP-diacylglycerol. Fifth, CDP-diacylglycerol--glycerol-3-phosphate 3-phosphatidyltransferase synthesizes phosphatidylglycerophosphate (PGP). Sixth, phosphatidylglycerophosphatase and protein-tyrosine phosphatase dephosphorylates PGP to form phosphatidylglycerol (PG). Last, cardiolipin synthase catalyzes the synthesis of cardiolipin by transferring a phosphatidyl group from a second CDP-diacylglycerol to PG. It requires a divalent metal cation cofactor.

## References
PMID 15057822, PMID 22673903, PMID 15489334, PMID 15632090